Parabacteroides_distasonis (ChildrenGutMicrobialGEMs): genome-scale metabolic model of Parabacteroides distasonis

The model has 1160 reactions, 1080 metabolites and 0 genes. Metabolites by compartment: cytosol 1011, extracellular 69.

Subsystems (reactions, genes):
- Reactions with no subsystem: 509, 0
- Exchange and demand reactions: 75, 0
- Purine metabolism: 57, 0
- Pyrimidine metabolism: 44, 0
- Porphyrin and chlorophyll metabolism: 38, 0
- Fatty acid biosynthesis: 25, 0
- Glycine, serine and threonine metabolism: 21, 0
- Arginine and proline metabolism: 19, 0
- Lipopolysaccharide biosynthesis: 18, 0
- Phenylalanine, tyrosine and tryptophan biosynthesis: 18, 0
- Alanine, aspartate and glutamate metabolism: 17, 0
- Amino sugar and nucleotide sugar metabolism: 14, 0
- Folate biosynthesis: 14, 0
- Histidine metabolism: 14, 0
- Ubiquinone and other terpenoid-quinone biosynthesis: 14, 0
- Glycolysis / Gluconeogenesis: 14, 0
- Pentose phosphate pathway: 14, 0
- Terpenoid backbone biosynthesis: 13, 0
- Vitamin B6 metabolism: 12, 0
- Galactose metabolism: 12, 0
- Cysteine and methionine metabolism: 11, 0
- Nicotinate and nicotinamide metabolism: 11, 0
- Pantothenate and CoA biosynthesis: 11, 0
- Riboflavin metabolism: 9, 0
- Valine, leucine and isoleucine biosynthesis: 9, 0
- One carbon pool by folate: 9, 0
- Pentose and glucuronate interconversions: 8, 0
- Glyoxylate and dicarboxylate metabolism: 8, 0
- Lysine biosynthesis: 8, 0
- Fructose and mannose metabolism: 8, 0
- Pyruvate metabolism: 8, 0
- Streptomycin biosynthesis: 7, 0
- Citrate cycle (TCA cycle): 7, 0
- Starch and sucrose metabolism: 7, 0
- Thiamine metabolism: 6, 0
- Peptidoglycan biosynthesis: 6, 0
- Glycerophospholipid metabolism: 5, 0
- Valine, leucine and isoleucine degradation: 5, 0
- Propanoate metabolism: 5, 0
- Nitrogen metabolism: 5, 0
- Phenylalanine metabolism: 3, 0
- D-Glutamine and D-glutamate metabolism: 3, 0
- Methane metabolism: 3, 0
- Inositol phosphate metabolism: 3, 0
- Biotin metabolism: 3, 0
- Taurine and hypotaurine metabolism: 2, 0
- Glycerolipid metabolism: 2, 0
- Lysine degradation: 2, 0
- Aminobenzoate degradation: 2, 0
- D-Alanine metabolism: 2, 0
- beta-Alanine metabolism: 2, 0
- Phosphonate and phosphinate metabolism: 2, 0
- Glutathione metabolism: 2, 0
- Carbon fixation in photosynthetic organisms: 2, 0
- Benzoate degradation: 1, 0
- Lipoic acid metabolism: 1, 0
- Butanoate metabolism: 1, 0
- Biosynthesis of siderophore group nonribosomal peptides: 1, 0
- Tryptophan metabolism: 1, 0
- Carbon metabolism: 1, 0
- Butirosin and neomycin biosynthesis: 1, 0
- Polyketide sugar unit biosynthesis: 1, 0
- Carbon fixation pathways in prokaryotes: 1, 0
- Styrene degradation: 1, 0
- Tropane, piperidine and pyridine alkaloid biosynthesis: 1, 0
- Toluene degradation: 1, 0

Biomass reaction GramNegativeBiomass auto biomass: 0.211073 L-Threonine + 0.50987 Glycine + 40.1102 ATP + 0.00309647 CoA + 0.246697 L-Arginine + 35.5403 H2O + 0.0176934 TTP + 0.127801 L-Methionine + 0.427934 L-Alanine + 0.00309647 ACP + 0.00309647 NADP + 0.00309647 Pyridoxal phosphate + 0.00309647 Mg + 0.00309647 Menaquinone 8 + 0.135407 GTP + 0.00309647 NAD + 0.00309647 Riboflavin + 0.200831 L-Aspartate + 0.285438 L-Lysine + 0.219088 L-Glutamate + 0.00309647 Spermidine + 0.179456 L-Serine + 0.0841036 CTP + 0.184355 L-Proline + 0.0250106 Bactoprenyl diphosphate + 0.0250106 Peptidoglycan polymer (n subunits) + 0.0761465 L-Cysteine + 0.219088 L-Glutamine + 0.0176934 dATP + 0.00309647 GSH + 0.375389 L-Leucine + 0.00309647 Sulfate + 0.00309647 Tetrahydrofolate + 0.010648 Phosphatidylglycerol dioctadecanoyl + 0.00309647 K+ + 0.00309647 S-Adenosyl-L-methionine + 0.00309647 2-Demethylmenaquinone 8 + Protein biosynthesis + 0.00309647 5-Methyltetrahydrofolate + 0.0908319 UTP + 0.00309647 10-Formyltetrahydrofolate + 0.120677 L-Tyrosine + DNA replication + 0.00309647 Co2+ + 0.200831 L-Asparagine + 0.010648 Isoheptadecanoylcardiolipin (B. subtilis) + 0.010648 Diisoheptadecanoylphosphatidylglycerol + 0.00309647 FAD + 0.00309647 Ubiquinone-8 + 0.00309647 Putrescine + 0.010648 Dianteisoheptadecanoylphosphatidylglycerol + 0.010648 Anteisoheptadecanoylcardiolipin (B. subtilis) + 0.0472019 L-Tryptophan + 0.0143497 dCTP + 0.00309647 TPP + RNA transcription + 0.241799 L-Isoleucine + 0.154519 L-Phenylalanine + 0.010648 Dianteisoheptadecanoylphosphatidylethanolamine + 0.0143497 dGTP + 0.0792636 L-Histidine + 0.00309647 Fe2+ + 0.00309647 fe3 + 0.00309647 Cl- + 0.00309647 Mn2+ + 0.010648 Diisoheptadecanoylphosphatidylethanolamine + 0.010648 phosphatidylethanolamine dioctadecanoyl + 0.00309647 Zn2+ + 0.352233 L-Valine + 0.00309647 Cu2+ + 0.010648 Stearoylcardiolipin (B. subtilis) + 0.0250106 core oligosaccharide lipid A + 0.00309647 Siroheme + 0.00309647 Ca2+ + 0.00309647 Calomide + 0.00309647 Heme => 0.484604 PPi + 40 H+ + 40 ADP + 39.9969 Phosphate + 0.0250106 Peptidoglycan polymer (n-1 subunits) + 0.00309647 Dimethylbenzimidazole + 0.00309647 Cobinamide + 0.00309647 apo-ACP + Biomass